model_modified (SysBioChalmers/EnzymeConstrained_humanModels): Fatty acid activation (endoplasmic reticular)
Organism: Homo sapiens
55 reactions and 6 genes.

reaction | equation | compartment | EC | gene rule | PMID
Long-Chain-Fatty-Acid Coenzyme A Ligase | AMP + lauroyl-CoA + PPi ⇌ ATP + CoA + lauric acid | endoplasmic reticulum | 6.2.1.3 | ACSL4 or ACSL3 or SLC27A2 or ACSL1 or ACSL5 | -
Long-Chain-Fatty-Acid Coenzyme A Ligase | AMP + PPi + tridecanoyl-CoA ⇌ ATP + CoA + tridecylic acid | endoplasmic reticulum | 6.2.1.3 | ACSL4 or ACSL3 or SLC27A2 or ACSL1 or ACSL5 | -
Long-Chain-Fatty-Acid Coenzyme A Ligase | AMP + myristoyl-CoA + PPi ⇌ ATP + CoA + myristic acid | endoplasmic reticulum | 6.2.1.3 | ACSL4 or ACSL3 or SLC27A2 or ACSL1 or ACSL5 | -
Long-Chain-Fatty-Acid Coenzyme A Ligase | 5-tetradecenoyl-CoA + AMP + PPi ⇌ ATP + CoA + physeteric acid | endoplasmic reticulum | 6.2.1.3 | ACSL4 or ACSL3 or SLC27A2 or ACSL1 or ACSL5 | -
Long-Chain-Fatty-Acid Coenzyme A Ligase | (9E)-tetradecenoic acid + ATP + CoA ⇌ (9E)-tetradecenoyl-CoA + AMP + PPi | endoplasmic reticulum | 6.2.1.3 | ACSL4 or ACSL3 or SLC27A2 or ACSL1 or ACSL5 | -
Long-Chain-Fatty-Acid Coenzyme A Ligase | (7Z)-tetradecenoic acid + ATP + CoA ⇌ (7Z)-tetradecenoyl-CoA + AMP + PPi | endoplasmic reticulum | 6.2.1.3 | ACSL4 or ACSL3 or SLC27A2 or ACSL1 or ACSL5 | -
Long-Chain-Fatty-Acid Coenzyme A Ligase | AMP + pentadecanoyl-CoA + PPi ⇌ ATP + CoA + pentadecylic acid | endoplasmic reticulum | 6.2.1.3 | ACSL4 or ACSL3 or SLC27A2 or ACSL1 or ACSL5 | -
HMR_2949 | AMP + palmitoyl-CoA + PPi ⇌ ATP + CoA + palmitate | endoplasmic reticulum | 6.2.1.3 | ACSL4 or ACSL3 or SLC27A2 or ACSL1 or ACSL5 | 8584017, 10548543, 17379924, 17681178
Long-Chain-Fatty-Acid Coenzyme A Ligase | 7-hexadecenoyl-CoA + AMP + PPi ⇌ 7-palmitoleic acid + ATP + CoA | endoplasmic reticulum | 6.2.1.3 | ACSL4 or ACSL3 or SLC27A2 or ACSL1 or ACSL5 | -
HMR_2952 | AMP + palmitoleoyl-CoA + PPi ⇌ ATP + CoA + palmitolate | endoplasmic reticulum | 6.2.1.3 | ACSL4 or ACSL3 or SLC27A2 or ACSL1 or ACSL5 | 8584017, 9784915, 10479480
Long-Chain-Fatty-Acid Coenzyme A Ligase | AMP + heptadecanoyl-CoA + PPi ⇌ ATP + CoA + margaric acid | endoplasmic reticulum | 6.2.1.3 | ACSL4 or ACSL3 or SLC27A2 or ACSL1 or ACSL5 | -
Long-Chain-Fatty-Acid Coenzyme A Ligase | (10Z)-heptadecenoic acid + ATP + CoA ⇌ (10Z)-heptadecenoyl-CoA + AMP + PPi | endoplasmic reticulum | 6.2.1.3 | ACSL4 or ACSL3 or SLC27A2 or ACSL1 or ACSL5 | -
Long-Chain-Fatty-Acid Coenzyme A Ligase | 9-heptadecenoyl-CoA + AMP + PPi ⇌ 9-heptadecylenic acid + ATP + CoA | endoplasmic reticulum | 6.2.1.3 | ACSL4 or ACSL3 or SLC27A2 or ACSL1 or ACSL5 | -
Long-Chain-Fatty-Acid Coenzyme A Ligase | AMP + PPi + stearoyl-CoA ⇌ ATP + CoA + stearate | endoplasmic reticulum | 6.2.1.3 | ACSL4 or ACOT2 or ACSL3 or SLC27A2 or ACSL1 or ACSL5 | 8584017
HMR_2959 | ATP + CoA + oleate → AMP + oleoyl-CoA + PPi | endoplasmic reticulum | 6.2.1.3 | ACSL4 or ACSL3 or SLC27A2 or ACSL1 or ACSL5 | 8584017
Long-Chain-Fatty-Acid Coenzyme A Ligase | (9E)-octadecenoyl-CoA + AMP + PPi ⇌ ATP + CoA + elaidate | endoplasmic reticulum | 6.2.1.3 | ACSL4 or ACSL3 or SLC27A2 or ACSL1 or ACSL5 | -
Long-Chain-Fatty-Acid Coenzyme A Ligase | (13Z)-octadecenoic acid + ATP + CoA ⇌ (13Z)-octadecenoyl-CoA + AMP + PPi | endoplasmic reticulum | 6.2.1.3 | ACSL4 or ACSL3 or SLC27A2 or ACSL1 or ACSL5 | -
Long-Chain-Fatty-Acid Coenzyme A Ligase | AMP + cis-vaccenoyl-CoA + PPi ⇌ ATP + cis-vaccenic acid + CoA | endoplasmic reticulum | 6.2.1.3 | ACSL4 or ACSL3 or SLC27A2 or ACSL1 or ACSL5 | -
Long-Chain-Fatty-Acid Coenzyme A Ligase | (6Z,9Z)-octadecadienoic acid + ATP + CoA ⇌ (6Z,9Z)-octadecadienoyl-CoA + AMP + PPi | endoplasmic reticulum | 6.2.1.3 | ACSL4 or ACSL3 or SLC27A2 or ACSL1 or ACSL5 | -
Long-Chain-Fatty-Acid Coenzyme A Ligase | AMP + nonadecanoyl-CoA + PPi ⇌ ATP + CoA + nonadecylic acid | endoplasmic reticulum | 6.2.1.3 | ACSL4 or ACSL3 or SLC27A2 or ACSL1 or ACSL5 | -
Long-Chain-Fatty-Acid Coenzyme A Ligase | AMP + eicosanoyl-CoA + PPi ⇌ ATP + CoA + eicosanoate | endoplasmic reticulum | 6.2.1.3 | ACSL4 or ACSL3 or SLC27A2 or ACSL1 or ACSL5 | -
Long-Chain-Fatty-Acid Coenzyme A Ligase | (11Z)-eicosenoyl-CoA + AMP + PPi ⇌ ATP + cis-gondoic acid + CoA | endoplasmic reticulum | 6.2.1.3 | ACSL4 or ACSL3 or SLC27A2 or ACSL1 or ACSL5 | -
Long-Chain-Fatty-Acid Coenzyme A Ligase | (13Z)-eicosenoic acid + ATP + CoA ⇌ (13Z)-eicosenoyl-CoA + AMP + PPi | endoplasmic reticulum | 6.2.1.3 | ACSL4 or ACSL3 or SLC27A2 or ACSL1 or ACSL5 | -
Long-Chain-Fatty-Acid Coenzyme A Ligase | 9-eicosenoic acid + ATP + CoA ⇌ 9-eicosenoyl-CoA + AMP + PPi | endoplasmic reticulum | 6.2.1.3 | ACSL4 or ACSL3 or SLC27A2 or ACSL1 or ACSL5 | -
Long-Chain-Fatty-Acid Coenzyme A Ligase | (8Z,11Z)-eicosadienoyl-CoA + AMP + PPi ⇌ 8,11-eicosadienoic acid + ATP + CoA | endoplasmic reticulum | 6.2.1.3 | ACSL4 or ACSL3 or SLC27A2 or ACSL1 or ACSL5 | -
Long-Chain-Fatty-Acid Coenzyme A Ligase | (5Z,8Z,11Z)-eicosatrienoyl-CoA + AMP + H+ + PPi ⇌ ATP + CoA + mead acid | endoplasmic reticulum | 6.2.1.3 | ACSL4 or ACSL3 or SLC27A2 or ACSL1 or ACSL5 | -
Long-Chain-Fatty-Acid Coenzyme A Ligase | AMP + heneicosanoyl-CoA + PPi ⇌ ATP + CoA + henicosanoic acid | endoplasmic reticulum | 6.2.1.3 | ACSL4 or ACSL3 or SLC27A2 or ACSL1 or ACSL5 | -
Long-Chain-Fatty-Acid Coenzyme A Ligase | AMP + docosanoyl-CoA + PPi ⇌ ATP + behenic acid + CoA | endoplasmic reticulum | 6.2.1.3 | ACSL4 or ACSL3 or SLC27A2 or ACSL1 or ACSL5 | -
Long-Chain-Fatty-Acid Coenzyme A Ligase | (13Z)-docosenoyl-CoA + AMP + PPi ⇌ ATP + cis-erucic acid + CoA | endoplasmic reticulum | 6.2.1.3 | ACSL4 or ACSL3 or SLC27A2 or ACSL1 or ACSL5 | -
Long-Chain-Fatty-Acid Coenzyme A Ligase | (11Z)-docosenoyl-CoA + AMP + PPi ⇌ ATP + cis-cetoleic acid + CoA | endoplasmic reticulum | 6.2.1.3 | ACSL4 or ACSL3 or SLC27A2 or ACSL1 or ACSL5 | -
Long-Chain-Fatty-Acid Coenzyme A Ligase | AMP + PPi + tricosanoyl-CoA ⇌ ATP + CoA + tricosanoic acid | endoplasmic reticulum | 6.2.1.3 | ACSL4 or ACSL3 or SLC27A2 or ACSL1 or ACSL5 | -
Long-Chain-Fatty-Acid Coenzyme A Ligase | AMP + PPi + tetracosanoyl-CoA ⇌ ATP + CoA + lignocerate | endoplasmic reticulum | 6.2.1.3 | ACSL4 or ACSL3 or SLC27A2 or ACSL1 or ACSL5 | -
Long-Chain-Fatty-Acid Coenzyme A Ligase | (15Z)-tetracosenoyl-CoA + AMP + PPi ⇌ ATP + CoA + nervonic acid | endoplasmic reticulum | 6.2.1.3 | ACSL4 or ACSL3 or SLC27A2 or ACSL1 or ACSL5 | -
Long-Chain-Fatty-Acid Coenzyme A Ligase | AMP + hexacosanoyl-CoA + PPi ⇌ ATP + cerotic acid + CoA | endoplasmic reticulum | 6.2.1.3 | ACSL4 or ACSL3 or SLC27A2 or ACSL1 or ACSL5 | -
Long-Chain-Fatty-Acid Coenzyme A Ligase | AMP + hexacosenoyl-CoA + PPi ⇌ ATP + CoA + ximenic acid | endoplasmic reticulum | 6.2.1.3 | ACSL4 or ACSL3 or SLC27A2 or ACSL1 or ACSL5 | -
HMR_2981 | AMP + linolenoyl-CoA + PPi ⇌ ATP + CoA + linolenate | endoplasmic reticulum | 6.2.1.3 | ACSL4 or ACSL3 or SLC27A2 or ACSL1 or ACSL5 | -
Long-Chain-Fatty-Acid Coenzyme A Ligase | (6Z,9Z,12Z,15Z)-octadecatetraenoyl-CoA + AMP + PPi ⇌ ATP + CoA + stearidonic acid | endoplasmic reticulum | 6.2.1.3 | ACSL4 or ACSL3 or SLC27A2 or ACSL1 or ACSL5 | -
Long-Chain-Fatty-Acid Coenzyme A Ligase | (8Z,11Z,14Z,17Z)-eicosatetraenoyl-CoA + AMP + PPi ⇌ ATP + CoA + omega-3-arachidonic acid | endoplasmic reticulum | 6.2.1.3 | ACSL4 or ACSL3 or SLC27A2 or ACSL1 or ACSL5 | -
HMR_2984 | (5Z,8Z,11Z,14Z,17Z)-eicosapentaenoyl-CoA + AMP + PPi ⇌ ATP + CoA + EPA | endoplasmic reticulum | 6.2.1.3 | ACSL4 or ACSL3 or SLC27A2 or ACSL1 or ACSL5 | 10479480, 9784915
Long-Chain-Fatty-Acid Coenzyme A Ligase | (7Z,10Z,13Z,16Z,19Z)-docosapentaenoyl-CoA + AMP + PPi ⇌ ATP + CoA + DPA | endoplasmic reticulum | 6.2.1.3 | ACSL4 or ACSL3 or SLC27A2 or ACSL1 or ACSL5 | -
Long-Chain-Fatty-Acid Coenzyme A Ligase | (9Z,12Z,15Z,18Z,21Z)-TPA + ATP + CoA ⇌ (9Z,12Z,15Z,18Z,21Z)-tetracosapentaenoyl-CoA + AMP + PPi | endoplasmic reticulum | 6.2.1.3 | ACSL4 or ACSL3 or SLC27A2 or ACSL1 or ACSL5 | -
HMR_2987 | (6Z,9Z,12Z,15Z,18Z,21Z)-THA + ATP + CoA ⇌ (6Z,9Z,12Z,15Z,18Z,21Z)-tetracosahexaenoyl-CoA + AMP + PPi | endoplasmic reticulum | 6.2.1.3 | ACSL4 or ACSL3 or SLC27A2 or ACSL1 or ACSL5 | 9784915
Long-Chain-Fatty-Acid Coenzyme A Ligase | (4Z,7Z,10Z,13Z,16Z,19Z)-docosahexaenoyl-CoA + AMP + PPi ⇌ ATP + CoA + DHA | endoplasmic reticulum | 6.2.1.3 | ACSL4 or ACSL3 or SLC27A2 or ACSL1 or ACSL5 | -
Long-Chain-Fatty-Acid Coenzyme A Ligase | (11Z,14Z,17Z)-eicosatrienoic acid + ATP + CoA ⇌ (11Z,14Z,17Z)-eicosatrienoyl-CoA + AMP + PPi | endoplasmic reticulum | 6.2.1.3 | ACSL4 or ACSL3 or SLC27A2 or ACSL1 or ACSL5 | -
Long-Chain-Fatty-Acid Coenzyme A Ligase | 13,16,19-docosatrienoic acid + ATP + CoA ⇌ 13,16,19-docosatrienoyl-CoA + AMP + PPi | endoplasmic reticulum | 6.2.1.3 | ACSL4 or ACSL3 or SLC27A2 or ACSL1 or ACSL5 | -
HMR_2991 | AMP + linoleoyl-CoA + PPi ⇌ ATP + CoA + linoleate | endoplasmic reticulum | 6.2.1.3 | ACSL4 or ACSL3 or SLC27A2 or ACSL1 or ACSL5 | 8584017
HMR_2992 | AMP + gamma-linolenoyl-CoA + PPi ⇌ ATP + CoA + gamma-linolenate | endoplasmic reticulum | 6.2.1.3 | ACSL4 or ACSL3 or SLC27A2 or ACSL1 or ACSL5 | 8584017
Long-Chain-Fatty-Acid Coenzyme A Ligase | AMP + dihomo-gamma-linolenoyl-CoA + PPi ⇌ ATP + CoA + dihomo-gamma-linolenate | endoplasmic reticulum | 6.2.1.3 | ACSL4 or ACSL3 or SLC27A2 or ACSL1 or ACSL5 | -
HMR_2996 | AMP + arachidonyl-CoA + PPi ⇌ arachidonate + ATP + CoA | endoplasmic reticulum | 6.2.1.3 | ACSL4 or ACSL3 or SLC27A2 or ACSL1 or ACSL5 | 8584017, 12525535, 11889465
Long-Chain-Fatty-Acid Coenzyme A Ligase | (7Z,10Z,13Z,16Z)-docosatetraenoyl-CoA + AMP + PPi ⇌ adrenic acid + ATP + CoA | endoplasmic reticulum | 6.2.1.3 | ACSL4 or ACSL3 or SLC27A2 or ACSL1 or ACSL5 | -
Long-Chain-Fatty-Acid Coenzyme A Ligase | (9Z,12Z,15Z,18Z)-TTA + ATP + CoA ⇌ (9Z,12Z,15Z,18Z)-tetracosatetraenoyl-CoA + AMP + PPi | endoplasmic reticulum | 6.2.1.3 | ACSL4 or ACSL3 or SLC27A2 or ACSL1 or ACSL5 | -
HMR_3000 | (6Z,9Z,12Z,15Z,18Z)-TPA + ATP + CoA ⇌ (6Z,9Z,12Z,15Z,18Z)-tetracosapentaenoyl-CoA + AMP + PPi | endoplasmic reticulum | 6.2.1.3 | ACSL4 or ACSL3 or SLC27A2 or ACSL1 or ACSL5 | 10479480, 9784915
Long-Chain-Fatty-Acid Coenzyme A Ligase | (4Z,7Z,10Z,13Z,16Z)-DPA + ATP + CoA ⇌ (4Z,7Z,10Z,13Z,16Z)-docosapentaenoyl-CoA + AMP + PPi | endoplasmic reticulum | 6.2.1.3 | ACSL4 or ACSL3 or SLC27A2 or ACSL1 or ACSL5 | -
Long-Chain-Fatty-Acid Coenzyme A Ligase | (11Z,14Z)-eicosadienoic acid + ATP + CoA ⇌ (11Z,14Z)-eicosadienoyl-CoA + AMP + PPi | endoplasmic reticulum | 6.2.1.3 | ACSL4 or ACSL3 or SLC27A2 or ACSL1 or ACSL5 | -
Long-Chain-Fatty-Acid Coenzyme A Ligase | (13Z,16Z)-docosadienoic acid + ATP + CoA ⇌ (13Z,16Z)-docosadienoyl-CoA + AMP + PPi | endoplasmic reticulum | 6.2.1.3 | ACSL4 or ACSL3 or SLC27A2 or ACSL1 or ACSL5 | -

Genes: ACSL4, ACSL3, SLC27A2, ACSL1, ACSL5, ACOT2